One subsystem of GCA_003697165.2 (dienerlab/2026_strain_course), a genome-scale metabolic model of an organism or community that the file does not name: 8 reactions and 17 genes.

1. Ethanol:NADP+ oxidoreductase, EC 1.1.1.2
   NADP + Ethanol <-> H+ + NADPH + Acetaldehyde  (cytosol)
   Genes: CP033092_2_1006 or CP033092_2_115 or CP033092_2_1361 or CP033092_2_2107 or CP033092_2_2599 or CP033092_2_3454 or CP033092_2_3566 or CP033092_2_3928 or CP033092_2_4081 or CP033092_2_701 or CP033092_2_702 or CP033092_2_710

2. Glycerol:NADP+ oxidoreductase, EC 1.1.1.21
   NADP + Glycerol <-> H+ + NADPH + D-Glyceraldehyde  (cytosol)
   Genes: CP033092_2_1006 or CP033092_2_115 or CP033092_2_1361 or CP033092_2_2107 or CP033092_2_2599 or CP033092_2_3381 or CP033092_2_3454 or CP033092_2_3486 or CP033092_2_3489 or CP033092_2_3566 or CP033092_2_3928 or CP033092_2_4081 or CP033092_2_701 or CP033092_2_702 or CP033092_2_710

3. 2-dehydro-3-deoxy-L-pentonate glycolaldehyde-lyase (pyruvate-forming), EC 4.1.2.28
   2-Dehydro-3-deoxy-L-pentonate <-> Pyruvate + Glycolaldehyde  (cytosol)
   Genes: CP033092_2_3878

4. 2-dehydro-3-deoxy-D-pentonate glycolaldehyde-lyase (pyruvate-forming), EC 4.1.2.28
   2-Dehydro-3-deoxy-D-xylonate <-> Pyruvate + Glycolaldehyde  (cytosol)
   Genes: CP033092_2_3878

5. (R)-Mevalonate:NADP+ oxidoreductase, EC 1.1.1.2
   NADPH + Mevaldate -> NADP + Mevalonic acid  (cytosol)
   Genes: CP033092_2_1006 or CP033092_2_115 or CP033092_2_1361 or CP033092_2_2107 or CP033092_2_2599 or CP033092_2_3454 or CP033092_2_3566 or CP033092_2_3928 or CP033092_2_4081 or CP033092_2_701 or CP033092_2_702 or CP033092_2_710

6. D-Xylonate hydro-lyase, EC 4.2.1.82
   D-Xylonate -> H2O + 2-Dehydro-3-deoxy-D-xylonate  (cytosol)
   Genes: CP033092_2_3879

7. indole-3-ethanol:NADP+ oxidoreductase, EC 1.1.1.2
   NADP + Tryptophol <-> H+ + NADPH + Indoleacetaldehyde  (cytosol)
   Genes: CP033092_2_1006 or CP033092_2_115 or CP033092_2_1361 or CP033092_2_2107 or CP033092_2_2599 or CP033092_2_3454 or CP033092_2_3566 or CP033092_2_3928 or CP033092_2_4081 or CP033092_2_701 or CP033092_2_702 or CP033092_2_710

8. 6-Hydroxyhexanoate:NADP+ oxidoreductase, EC 1.1.1.2
   NADP + 6-Hydroxyhexanoate <-> H+ + NADPH + 6-Oxohexanoate  (cytosol)
   Genes: CP033092_2_1006 or CP033092_2_115 or CP033092_2_1361 or CP033092_2_2107 or CP033092_2_2599 or CP033092_2_3454 or CP033092_2_3566 or CP033092_2_3928 or CP033092_2_4081 or CP033092_2_701 or CP033092_2_702 or CP033092_2_710

Genes: CP033092_2_1006, CP033092_2_115, CP033092_2_1361, CP033092_2_2107, CP033092_2_2599, CP033092_2_3454, CP033092_2_3566, CP033092_2_3928, CP033092_2_4081, CP033092_2_701, CP033092_2_702, CP033092_2_710, CP033092_2_3381, CP033092_2_3486, CP033092_2_3489, CP033092_2_3878, CP033092_2_3879

Subsystem: ethylene glycol biosynthesis (engineered)